Valine, leucine and isoleucine biosynthesis in Desulfobacca acetoxidans DSM 11109
Subsystem of KBase model GCF_000195295.1, a genome-scale metabolic model of Desulfobacca acetoxidans DSM 11109. It holds 8 reactions and 6 genes.
The model file names no subsystems; reactions are grouped by the subsystem or pathway that their identifiers have in BiGG, VMH, KEGG or MetaCyc, so a group may be only a fragment of its pathway.

reaction | equation | compartment | EC | gene rule | PMID
rxn00902_c0: acetyl-CoA:3-methyl-2-oxobutanoate C-acetyltransferase (thioester-hydrolysing, carboxymethyl-forming) | H2O + Acetyl-CoA + 3-Methyl-2-oxobutanoate -> CoA + H+ + 2-Isopropylmalate | cytosol | 2.3.3.13, 4.1.3.12 | DESAC_RS12570 | -
rxn02789_c0: 2-Isopropylmalate hydro-lyase | 2-Isopropylmalate <-> H2O + 2-Isopropylmaleate | cytosol | 4.2.1.33 | DESAC_RS14600 or DESAC_RS12565 or (DESAC_RS12565 and DESAC_RS14600) | -
rxn02811_c0: 3-Isopropylmalate hydro-lyase | 3-Isopropylmalate <-> H2O + 2-Isopropylmaleate | cytosol | 4.2.1.33 | DESAC_RS14600 or DESAC_RS12565 or (DESAC_RS12565 and DESAC_RS14600) | -
rxn03436_c0: (S)-2-Aceto-2-hydroxybutanoate:NADP+ oxidoreductase (isomerizing) | 2-Aceto-2-hydroxybutanoate <-> (R)-3-Hydroxy-3-methyl-2-oxopentanoate | cytosol | 1.1.1.86, 5.4.99.3 | DESAC_RS12585 | -
rxn03435_c0: (R)-2,3-Dihydroxy-3-methylpentanoate:NADP+ oxidoreductase (isomerizing) | NADP + 2,3-Dihydroxy-3-methylvalerate <-> NADPH + H+ + (R)-3-Hydroxy-3-methyl-2-oxopentanoate | cytosol | 1.1.1.86 | DESAC_RS12585 | -
rxn03062_c0: 3-Isopropylmalate:NAD+ oxidoreductase | NAD + 3-Isopropylmalate <-> NADH + H+ + 2-isopropyl-3-oxosuccinate | cytosol | 1.1.1.85 | DESAC_RS14605 | -
rxn03437_c0: (R)-2,3-Dihydroxy-3-methylpentanoate hydro-lyase | 2,3-Dihydroxy-3-methylvalerate -> H2O + 3MOP | cytosol | 4.2.1.9 | DESAC_RS02410 | -
rxn03068_c0: (R)-2,3-Dihydroxy-3-methylbutanoate:NADP+ oxidoreductase (isomerizing) | NADP + 2,3-Dihydroxy-isovalerate <-> NADPH + H+ + 2-Oxo-3-hydroxyisovalerate | cytosol | 1.1.1.86 | DESAC_RS12585 | -

Genes: DESAC_RS12570, DESAC_RS12585, DESAC_RS14600, DESAC_RS12565, DESAC_RS14605, DESAC_RS02410